One subsystem of Rickettsia_prowazekii_str._Madrid_E_SEED_model (dengxiao01/model_contorl), a genome-scale metabolic model of Rickettsia prowazekii str. Madrid E: 4 reactions and 1 gene.
The model file names no subsystems; reactions are grouped by the subsystem or pathway that their identifiers have in BiGG, VMH, KEGG or MetaCyc, so a group may be only a fragment of its pathway.

1. mnxr188454c3, EC 1.5.1.15, 3.5.4.9
   (6S)-10-formyltetrahydrofolate + H(+) <=> 5,10-methenyltetrahydrofolate + H2O  (cytoplasm)
   Genes: peg.495
   Rhea 23700, 23701; KEGG R01655; MetaNetX MNXR188454

2. mnxr188456c3, EC 1.5.1.15, 1.5.1.5
   (6R)-5,10-methylene-5,6,7,8-tetrahydrofolate + NADP(+) <=> 5,10-methenyltetrahydrofolate + NADPH  (cytoplasm)
   Genes: peg.495
   Rhea 22812, 22813; KEGG R01220; MetaNetX MNXR188456

3. mnxr191099c3, EC 6.3.4.3
   (6S)-10-formyltetrahydrofolate + ADP + phosphate <=> (6S)-5,6,7,8-tetrahydrofolate + formate + ATP  (cytoplasm)
   Rhea 20221, 20222; KEGG R00943; MetaNetX MNXR191099

4. mnxr97400c3, EC 1.5.1.3, 1.5.1.33
   H(+) + folate + NADPH <=> 7,8-dihydrofolate + NADP(+)  (cytoplasm)
   Rhea 31103, 31104; KEGG R02236; MetaNetX MNXR97400

Subsystem: Folate Metabolism